Path2Models BMID000000142257: Styrene degradation
Organism: Alteromonas macleodii AltDE1
4 reactions and 3 genes.
The model assigns no subsystems; reactions are grouped by the KEGG pathway of their KEGG reaction, so a group may be only a fragment of its pathway. Arrows are two-way because the pipeline did not curate directions.

1. Homogentisate:oxygen 1,2-oxidoreductase (decyclizing) (MNXR2959_i), EC 1.13.11.5
   H(+) + 4-maleylacetoacetate ⇌ homogentisate + dioxygen  (intracellular)
   Genes: amad1_07905

2. 4-fumarylacetoacetate fumarylhydrolase (MNXR2339_i), EC 3.7.1.2
   H2O + 4-fumarylacetoacetate(2-) ⇌ H(+) + acetoacetate + fumarate(2-)  (intracellular)
   Genes: amad1_05560

3. 2-phenylacetamide amidohydrolase (MNXR706_i), EC 3.5.1.4
   H(+) + H2O + 2-phenylacetamide ⇌ H(+) + NH4(+) + phenylacetate  (intracellular)
   Genes: amad1_19425

4. R05551 (MNXR55043_i), EC 3.5.1.4, 3.5.1.49
   H2O + acrylamide ⇌ acrylate + NH4(+)  (intracellular)
   Genes: amad1_19425

Genes: amad1_07905, amad1_05560, amad1_19425